Fatty acid oxidation in Streptococcus mutans SM1
Subsystem of AGORA2 Streptococcus mutans SM1, a genome-scale metabolic model of Streptococcus mutans SM1, version 2.01. It holds 10 reactions and 7 genes.

reaction | equation | compartment | EC | gene rule | PMID
ACCOAC: Acetyl Coenzyme A Carboxylase | Acetyl-CoA + ATP + Bicarbonate -> ADP + H+ + Malonyl-CoA + phosphate | cytosol | 6.4.1.2 | SMU98_RS01915 | -
CE4843HYDc: Acylcoa Hydrolase, Cis, Cis-11, 14-Eicosadienoyl Coenzyme A | cis,cis-11,14-eicosadienoyl-CoA + H2O -> CoA + Cis,Cis-11,14-Eicosadienoic Acid + H+ | cytosol | - | SMU98_RS01670 or WP_002307591.1 | -
DCOAH: (13Z,16Z)-Docosadi-13,16-enoyl-CoA hydrolase | (13Z,16Z)-Docosadi-13,16-enoyl-CoA + H2O <-> CoA + 13,16-Docosadienoic acid + 2 H+ | cytosol | - | SMU98_RS01670 or WP_002307591.1 | -
FA80ACPHi: fatty-acyl-ACP hydrolase | H2O + Octanoyl-ACP (n-C8:0ACP) -> acyl carrier protein + H+ + octanoate (n-C8:0) | cytosol | 3.1.2.21 | WP_002307591.1 or SMU98_RS01670 | -
ACOATA: Acetyl Coenzyme A Acp Transacylase | acyl carrier protein + Acetyl-CoA <-> Acetyl-ACP + CoA | cytosol | 2.3.1.38 | SMU98_RS03885 and SMU98_RS03910 | -
FAACPH: fatty-acyl-ACP hydrolase | Decanoyl-ACP (n-C10:0ACP) + H2O <-> acyl carrier protein + caprate + H+ | cytosol | - | WP_002307591.1 or SMU98_RS01670 | -
HMR_0366: Palmitoyl Coenzyme A Hydrolase | clupanodonyl CoA + H2O -> clupanodonic acid + CoA + H+ | cytosol | 3.1.2.2 | SMU98_RS01670 or WP_002307591.1 | -
HMR_0382: Palmitoyl Coenzyme A Hydrolase | 11Z,14Z,17Z-Eicosatrienoyl Coenzyme A + H2O -> 11,14,17-Eicosatrienoic acid + CoA + H+ | cytosol | 3.1.2.2 | SMU98_RS01670 or WP_002307591.1 | -
HMR_0414: Palmitoyl Coenzyme A Hydrolase | adrenyl coenzyme A + H2O -> adrenic acid + CoA + H+ | cytosol | 3.1.2.2 | SMU98_RS01670 or WP_002307591.1 | -
PCOAAT: Palmitoyl-CoA:retinol O-acyltransferase | O2 + Palmitoyl-CoA (n-C16:0CoA) + All-trans-Retinol -> Retinyl Palmitate + CoA + H2O | cytosol | - | WP_002306863.1 or SMU98_RS06630 | -

Genes: SMU98_RS01915, SMU98_RS03885, SMU98_RS03910, SMU98_RS01670, WP_002307591.1, WP_002306863.1, SMU98_RS06630